One subsystem of output_pathwaytools_UTI89 (PaulineGHG/aucomana), a genome-scale metabolic model of an organism or community that the file does not name: 4 reactions and 9 genes.

reaction | equation | compartment | EC | gene rule | PMID
UDP-sugar hydrolase (5'-nucleotidase) | GMP + H2O → guanosine + phosphate | cytosol | - | (UTI89_C4527) or (UTI89_C0508) or (UTI89_C4530) | -
purine nucleoside phosphorylase | guanosine + phosphate ⇌ guanine + α-D-ribose-1-phosphate | cytosol | - | UTI89_C5155 | -
guanine deaminase | H+ + H2O + guanine → ammonium + xanthine | cytosol | - | UTI89_C3268 | -
xanthine dehydrogenase, molybdenum binding subunit | xanthine + H2O + NAD+ ⇌ urate + NADH + H+ | cytosol | - | (UTI89_C3252) or (UTI89_C3253) or (UTI89_C3251) or (UTI89_C3260) | -

Genes: UTI89_C3268, UTI89_C4527, UTI89_C0508, UTI89_C4530, UTI89_C5155, UTI89_C3252, UTI89_C3253, UTI89_C3251, UTI89_C3260

Subsystem: guanosine nucleotides degradation III